bin13_IDBA_re-assembly_contigs.fa_assembly.RAST.mdl (vicru93/Community-scale-metabolic-modelling-in-AD): Porphyrin and chlorophyll metabolism
Organism: an organism or community that the file does not name
18 reactions and 4 genes.
The model file names no subsystems; reactions are grouped by the subsystem or pathway that their identifiers have in BiGG, VMH, KEGG or MetaCyc, so a group may be only a fragment of its pathway.

- ATP + H+ + Cob(I)yrinate diamide -> Triphosphate + Adenosyl cobyrinate diamide in the cytosol. ATP:cob(I)yrinic acid-a,c-diamide Cobeta-adenosyltransferase (EC 2.5.1.17), encoded by bin13_IDBA_re-assembly_contigs.fa_assembly.RAST.CDS.644 and bin13_IDBA_re-assembly_contigs.fa_assembly.RAST.CDS.644_mRNA.
- 2 ATP + Reduced-Flavoproteins + 2 Cbi(II) <-> 3 H+ + 2 Triphosphate + 2 Adenosyl cobinamide + Oxidized-Flavoproteins in the cytosol. [c0] (EC 2.5.1.17), encoded by bin13_IDBA_re-assembly_contigs.fa_assembly.RAST.CDS.644 and bin13_IDBA_re-assembly_contigs.fa_assembly.RAST.CDS.644_mRNA.
- ATP + Cbl <-> Calomide + Triphosphate in the cytosol. ATP:cob(I)alamin Co-beta-adenosyltransferase (EC 2.5.1.17), encoded by bin13_IDBA_re-assembly_contigs.fa_assembly.RAST.CDS.644 and bin13_IDBA_re-assembly_contigs.fa_assembly.RAST.CDS.644_mRNA.
- ATP + Adenosyl cobinamide -> Adenosyl cobinamide phosphate + ADP + H+ in the cytosol. Adenosyl cobinamide kinase (EC 2.7.1.156), no gene assigned.
- GTP + Adenosyl cobinamide phosphate -> Adenosylcobinamide-GDP + PPi + H+ in the cytosol. Adenosyl cobinamide phosphate guanyltransferase (EC 2.7.7.62), no gene assigned.
- alpha-Ribazole + Adenosylcobinamide-GDP -> H+ + GMP + Calomide in the cytosol. Adenosylcobalamin 5'-phosphate synthase (EC 2.7.8.26), no gene assigned.
- ATP + H+ + Cobinamide -> Triphosphate + Adenosyl cobinamide in the cytosol. ATP:cobinamide Cobeta-adenosyltransferase (EC 2.5.1.17), encoded by bin13_IDBA_re-assembly_contigs.fa_assembly.RAST.CDS.644 and bin13_IDBA_re-assembly_contigs.fa_assembly.RAST.CDS.644_mRNA.
- 2 5-Aminolevulinate -> 2 H2O + H+ + Porphobilinogen in the cytosol. 5-aminolevulinate hydro-lyase (adding 5-aminolevulinate and cyclizing; porphobilinogen-forming) (EC 4.2.1.24), no gene assigned.
- 4 Porphobilinogen + H2O -> 4 NH3 + Hydroxymethylbilane in the cytosol. porphobilinogen:(4-[2-carboxyethyl]-3-[carboxymethyl]pyrrol-2-yl)methyltransferase (hydrolysing) (EC 4.3.1.8, 2.5.1.61), no gene assigned.
- Hydroxymethylbilane <-> H2O + UroporphyrinogenIII in the cytosol. Hydroxymethylbilane hydro-lyase(cyclizing) (EC 4.2.1.75), encoded by bin13_IDBA_re-assembly_contigs.fa_assembly.RAST.CDS.1317 and bin13_IDBA_re-assembly_contigs.fa_assembly.RAST.CDS.1317_mRNA.
- 2 S-Adenosyl-L-methionine + UroporphyrinogenIII -> 2 S-Adenosyl-homocysteine + H+ + Precorrin 2 in the cytosol. S-Adenosyl-L-methionine:uroporphyrin-III C-methyltransferase (EC 2.1.1.107), no gene assigned.
- Precorrin 2 + NAD -> Sirohydrochlorin + NADH + 2 H+ in the cytosol. S-Adenosyl-L-methionine:uroporphyrin-III C-methyltransferase (EC 1.3.1.76), no gene assigned.
- Sirohydrochlorin + Fe2+ -> 2 H+ + Siroheme in the cytosol. S-Adenosyl-L-methionine:uroporphyrin-III C-methyltransferase (EC 4.99.1.4), no gene assigned.
- 4 H+ + UroporphyrinogenIII -> 4 CO2 + CoproporphyrinogenIII in the cytosol. Uroporphyrinogen-III carboxy-lyase (EC 4.1.1.37), no gene assigned.
- CoproporphyrinogenIII + 2 S-Adenosyl-L-methionine -> 2 CO2 + 2 L-Methionine + ProtoporphyrinogenIX + 2 5'-Deoxyadenosine in the cytosol. coproporphyrinogen-III:S-adenosyl-L-methionine oxidoreductase(decarboxylating) (EC 1.3.99.22, 1.3.98.3), no gene assigned.
- Nicotinate ribonucleotide + Dimethylbenzimidazole -> H+ + Niacin + alpha-Ribazole 5'-phosphate in the cytosol. Nicotinate-nucleotide:dimethylbenzimidazole phospho-D-ribosyltransferase (EC 2.4.2.21), no gene assigned.
- alpha-Ribazole 5'-phosphate + H2O -> alpha-Ribazole + Phosphate in the cytosol. alpha-ribazole 5-phosphate phosphatase (EC 3.1.3.73), no gene assigned.
- Protoporphyrin + Fe2+ -> Heme + 2 H+ in the cytosol. protoheme ferro-lyase (protoporphyrin-forming) (EC 4.99.1.1), no gene assigned.